One subsystem of Fig3A_workspace (cristalzucsd/Achromobacter_xylosoxidans), a genome-scale metabolic model of Achromobacter: 3 reactions and 2 genes.
The model file names no subsystems; reactions are grouped by the subsystem or pathway that their identifiers have in BiGG, VMH, KEGG or MetaCyc, so a group may be only a fragment of its pathway.

1. L-aspartate oxidase, EC 1.4.1.21
   L-Aspartate + Nicotinamide adenine dinucleotide => 2 H+ + Iminoaspartate + Nicotinamide adenine dinucleotide - reduced  (cytosol)
   Genes: G_fig_222_273_peg_4099 [fig_222_273_peg_4099]
   Rhea 42440, 42441; KEGG R07410; MetaNetX MNXR96089

2. L-aspartate oxidase, EC 1.4.1.21
   L-Aspartate + Nicotinamide adenine dinucleotide phosphate => 2 H+ + Iminoaspartate + Nicotinamide adenine dinucleotide phosphate - reduced  (cytosol)
   Genes: G_fig_222_273_peg_4099 [fig_222_273_peg_4099]
   Rhea 42444, 42445; KEGG R07407; MetaNetX MNXR96090

3. NAPRTase (rev), EC 2.4.2.11
   H+ + Nicotinate + 5-Phospho-alpha-D-ribose 1-diphosphate <=> Nicotinate D-ribonucleotide + Diphosphate  (cytosol)
   Genes: G_fig_222_273_peg_1376 [fig_222_273_peg_1376]
   Rhea 13393, 13394; MetaNetX MNXR101910

Subsystem: Nicotinate and nicotinamide metabolism